Nicotinate and nicotinamide metabolism in Neisseria meningitidis serogroup B (strain alpha710)
Subsystem of Path2Models BMID000000142328, a genome-scale metabolic model of Neisseria meningitidis serogroup B (strain alpha710). It holds 15 reactions and 11 genes.
The model assigns no subsystems; reactions are grouped by the KEGG pathway of their KEGG reaction, so a group may be only a fragment of its pathway. Arrows are two-way because the pipeline did not curate directions.

reaction | equation | compartment | EC | gene rule | PMID
MNXR55085_i: L-aspartate:oxygen oxidoreductase | H(+) + hydrogen peroxide + Iminoaspartate ⇌ dioxygen + L-aspartate(1-) | intracellular | 1.4.3.16 | NMBB_0431 | -
MNXR60407_i: L-aspartate:NADP+ oxidoreductase (deaminating) | H(+) + H(+) + Iminoaspartate + NADPH ⇌ L-aspartate(1-) + NADP(+) | intracellular | 1.4.1.21 | NMBB_0431 | -
MNXR55081_i: L-aspartate:NAD+ oxidoreductase (deaminating) | H(+) + H(+) + NADH(2-) + Iminoaspartate ⇌ L-aspartate(1-) + NAD(+) | intracellular | 1.4.1.21 | NMBB_0431 | -
MNXR3769_i: deamido-NAD+:ammonia ligase (AMP-forming) | H(+) + diphosphate(3-) + AMP + NAD(+) ⇌ NH4(+) + ATP + deamido-NAD(2-) | intracellular | 6.3.1.5, 6.3.5.1 | NMBB_1511 | -
MNXR3836_i: ATP:nicotinamide-nucleotide adenylyltransferase | H(+) + nicotinate beta-D-ribonucleotide + ATP ⇌ diphosphate(3-) + deamido-NAD(2-) | intracellular | 2.7.7.1, 2.7.7.18 | NMBB_2320 | -
MNXR33034_i: Deamido-NAD+:L-glutamine amido-ligase (AMP-forming) | H2O + ATP + deamido-NAD(2-) + L-glutamine zwitterion ⇌ H(+) + diphosphate(3-) + AMP + NAD(+) + L-glutamate | intracellular | 6.3.1.5, 6.3.5.1 | NMBB_1511 | -
MNXR3827_i: ATP:nicotinamide-nucleotide adenylyltransferase | H(+) + ATP + beta-nicotinamide D-ribonucleotide ⇌ diphosphate(3-) + NAD(+) | intracellular | 2.7.7.1, 2.7.7.18 | NMBB_2320 | -
MNXR3759_i: ATP:NAD+ 2'-phosphotransferase | H(+) + NADP(+) + ADP ⇌ ATP + NAD(+) | intracellular | 2.7.1.23 | NMBB_0912 or NMBB_1645 or NMBB_1647 | -
MNXR3771_i: NADPH:NAD+ oxidoreductase | NADPH + NAD(+) ⇌ NADH(2-) + NADP(+) | intracellular | 1.6.1.1, 1.6.1.2 | NMBB_1645 or NMBB_1647 or NMBB_0912 | -
MNXR55770_i: Nicotinate-nucleotide:pyrophosphate phosphoribosyltransferase (carboxylating) | 2 H(+) + 5-phosphoribosyl diphosphate + quinolinate(2-) ⇌ diphosphate(3-) + CO(2) + nicotinate beta-D-ribonucleotide | intracellular | 2.4.2.19 | NMBB_0435 | -
MNXR3870_i: Nicotinate D-ribonucleotide phosphohydrolase | nicotinate beta-D-ribonucleotide + H2O ⇌ beta-D-ribosylnicotinate + phosphate | intracellular | 3.1.3.5 | NMBB_1061 | -
MNXR55749_i: Nicotinate D-ribonucleotide:diphosphate phosphoribosyltransferase | H(+) + nicotinate + 5-phosphoribosyl diphosphate ⇌ diphosphate(3-) + nicotinate beta-D-ribonucleotide | intracellular | 2.4.2.11 | NMBB_1729 | -
MNXR3835_i: Nicotinamide amidohydrolase | H2O + nicotinamide ⇌ NH4(+) + nicotinate | intracellular | 3.5.1.19 | NMBB_2456 | -
MNXR55871_i: glycerone phosphate:iminosuccinate alkyltransferase (cyclizing) | Iminoaspartate + glycerone phosphate ⇌ 2 H2O + quinolinate(2-) + phosphate | intracellular | 2.5.1.72 | NMBB_0432 | -
MNXR15016_i: Nicotinamide ribonucleotide phosphohydrolase | H2O + beta-nicotinamide D-ribonucleotide ⇌ beta-nicotinamide D-riboside + phosphate | intracellular | 3.1.3.5 | NMBB_1061 | -